# Cardiolipin Biosynthesis CL(a-13:0/i-12:0/i-18:0/i-19:0)[rac] (SMP0375710)

Organism: Homo sapiens
Category: Metabolite Pathway / Metabolic

## Reactions among these elements
1. Dihydroxyacetone phosphate + NADH => Glycerol 3-phosphate + NAD; catalyst: Glycerol-3-phosphate dehydrogenase [NAD(+)], cytoplasmic (GPD1)
2. Anteisotridecanoyl-CoA + Glycerol 3-phosphate => Coenzyme A + LysoPA(a-13:0/0:0); catalyst: Glycerol-3-phosphate acyltransferase (GPAM)
3. LysoPA(a-13:0/0:0) + Isododecanoyl-CoA => PA(a-13:0/i-12:0) + Coenzyme A; catalyst: 1-Acyl-sn-glycerol-3-phosphate acyltransferase epsilon (AGPAT5)
4. Cytidine triphosphate + PA(a-13:0/i-12:0) => Pyrophosphate + CDP-DG(a-13:0/i-12:0); catalyst: Phosphatidate cytidylyltransferase 2 (CDS2)
5. CDP-DG(a-13:0/i-12:0) + Glycerol 3-phosphate => PGP(a-13:0/i-12:0) + Cytidine monophosphate; catalyst: CDP-diacylglycerol--glycerol-3-phosphate 3-phosphatidyltransferase, mitochondrial (PGS1)

## Proteins
Glycerol-3-phosphate dehydrogenase [NAD(+)], cytoplasmic (GPD1, P21695); 1-Acyl-sn-glycerol-3-phosphate acyltransferase epsilon (AGPAT5, Q9NUQ2); Phosphatidate cytidylyltransferase 2 (CDS2, O95674); CDP-diacylglycerol--glycerol-3-phosphate 3-phosphatidyltransferase, mitochondrial (PGS1, Q32NB8); Phosphatidylglycerophosphatase and protein-tyrosine phosphatase 1 (PTPMT1, Q8WUK0); Cardiolipin synthase (CRLS1, Q9UJA2); Glycerol-3-phosphate acyltransferase

## Genes in the diagram
GPAM

## Metabolites
Anteisotridecanoyl-CoA; CDP-DG(a-13:0/i-12:0); CDP-DG(i-18:0/i-19:0); Coenzyme A; Cytidine monophosphate; Cytidine triphosphate; Dihydroxyacetone phosphate; Glycerol 3-phosphate; Hydrogen Ion; Isododecanoyl-CoA; LysoPA(a-13:0/0:0); NAD; NADH; PA(a-13:0/i-12:0); PG(16:0/16:0); PGP(a-13:0/i-12:0); Phosphate; Pyrophosphate; Water

## Description
Cardiolipin (CL) is an important component of the inner mitochondrial membrane where it constitutes about 20% of the total lipid composition. It is essential for the optimal function of numerous enzymes that are involved in mitochondrial energy metabolism (Wikipedia). Cardiolipin biosynthesis occurs mainly in the mitochondria, but there also exists an alternative synthesis route for CDP-diacylglycerol that takes place in the endoplasmic reticulum. This second route may supplement this pathway. All membrane-localized enzymes are coloured dark green in the image. First, dihydroxyacetone phosphate (or glycerone phosphate) from glycolysis is used by the cytosolic enzyme glycerol-3-phosphate dehydrogenase [NAD(+)] to synthesize sn-glycerol 3-phosphate. Second, the mitochondrial outer membrane enzyme glycerol-3-phosphate acyltransferase esterifies an acyl-group to the sn-1 position of sn-glycerol 3-phosphate to form 1-acyl-sn-glycerol 3-phosphate (lysophosphatidic acid or LPA). Third, the enzyme 1-acyl-sn-glycerol-3-phosphate acyltransferase converts LPA into phosphatidic acid (PA or 1,2-diacyl-sn-glycerol 3-phosphate) by esterifying an acyl-group to the sn-2 position of the glycerol backbone. PA is then transferred to the inner mitochondrial membrane to continue cardiolipin synthesis. Fourth, magnesium-dependent phosphatidate cytidylyltransferase catalyzes the conversion of PA into CDP-diacylglycerol. Fifth, CDP-diacylglycerol--glycerol-3-phosphate 3-phosphatidyltransferase synthesizes phosphatidylglycerophosphate (PGP). Sixth, phosphatidylglycerophosphatase and protein-tyrosine phosphatase dephosphorylates PGP to form phosphatidylglycerol (PG). Last, cardiolipin synthase catalyzes the synthesis of cardiolipin by transferring a phosphatidyl group from a second CDP-diacylglycerol to PG. It requires a divalent metal cation cofactor.

## References
PMID 16678169, PMID 21173190, PMID 22409430, PMID 18238778, PMID 16460752, PMID 24549054, PMID 7772607, PMID 14702039, PMID 17974005